A KEGG organism pathway
Organism: Sphingomonas aerolata (Prokaryotes > Bacteria > Alphaproteobacteria > Sphingomonas) (part 2 of 7)
The steps and any description are KEGG's general ones. This genome's genes are matched to them by orthology.

[Reaction sequence 8]
4. Precorrin 3B <=> Precorrin 4. S-Adenosyl-L-methionine + Precorrin 3B <=> S-Adenosyl-L-homocysteine + Precorrin 4 (R05180, EC 2.1.1.131). Catalysed by precorrin-3B C17-methyltransferase / cobalt-factor III methyltransferase: cobJ (NEF64_06475).
5. Precorrin 4 <=> Precorrin 5. S-Adenosyl-L-methionine + Precorrin 4 <=> S-Adenosyl-L-homocysteine + Precorrin 5 (R05181, EC 2.1.1.133). Catalysed by precorrin-4/cobalt-precorrin-4 C11-methyltransferase: cobM (NEF64_06495).
6. Precorrin 5 <=> Precorrin 6X. Precorrin 6X + Acetate + S-Adenosyl-L-homocysteine <=> Precorrin 5 + S-Adenosyl-L-methionine + H2O (R05219, EC 2.1.1.152). Catalysed by precorrin-6A synthase: cobF (NEF64_06510).
7. Precorrin 6X <=> Precorrin 6Y. Precorrin 6Y + NADP+ <=> Precorrin 6X + NADPH + H+ (R05150, EC 1.3.1.54). Catalysed by precorrin-6A/cobalt-precorrin-6A reductase: NEF64_06480.
8. Precorrin 6Y <=> Precorrin 8X. 2 S-Adenosyl-L-methionine + Precorrin 6Y <=> 2 S-Adenosyl-L-homocysteine + Precorrin 8X + CO2 (R05149, EC 2.1.1.132). Catalysed by precorrin-6B C5,15-methyltransferase / cobalt-precorrin-6B C5,C15-methyltransferase: cbiE (NEF64_06485).
9. Precorrin 8X <=> Hydrogenobyrinate (R05177, EC 5.4.99.61). Catalysed by precorrin-8X/cobalt-precorrin-8 methylmutase: NEF64_06465.
10. Hydrogenobyrinate <=> Hydrogenobyrinate a,c diamide. Hydrogenobyrinate + 2 L-Glutamine + 2 ATP + 2 H2O <=> Hydrogenobyrinate a,c diamide + 2 Orthophosphate + 2 L-Glutamate + 2 ADP (R05224, EC 6.3.5.9). Catalysed by cobyrinic acid a,c-diamide synthase: NEF64_06500.
11. Hydrogenobyrinate a,c diamide <=> Cob(II)yrinate a,c diamide. Hydrogenobyrinate a,c diamide + Cobalt ion + ATP + H2O <=> Cob(II)yrinate a,c diamide + Orthophosphate + ADP + H+ (R05227, EC 6.6.1.2). Catalysed by cobaltochelatase CobN: cobN (NEF64_06455); cobaltochelatase CobS: cobS (NEF64_17410); cobaltochelatase CobT: cobT (NEF64_17415).

[Reaction sequence 9]
1. 5-Phospho-alpha-D-ribose 1-diphosphate <=> 1-(5-Phospho-D-ribosyl)-ATP. 1-(5-Phospho-D-ribosyl)-ATP + Diphosphate <=> ATP + 5-Phospho-alpha-D-ribose 1-diphosphate (R01071, EC 2.4.2.17). Catalysed by ATP phosphoribosyltransferase: hisG (NEF64_17480).
2. 1-(5-Phospho-D-ribosyl)-ATP <=> Phosphoribosyl-AMP. 1-(5-Phospho-D-ribosyl)-ATP + H2O <=> Phosphoribosyl-AMP + Diphosphate (R04035, EC 3.6.1.31). Catalysed by phosphoribosyl-ATP pyrophosphohydrolase: NEF64_18120.
3. Phosphoribosyl-AMP <=> 5-(5-Phospho-D-ribosylaminoformimino)-1-(5-phosphoribosyl)-imidazole-4-carboxamide. Phosphoribosyl-AMP + H2O <=> 5-(5-Phospho-D-ribosylaminoformimino)-1-(5-phosphoribosyl)-imidazole-4-carboxamide (R04037, EC 3.5.4.19). Catalysed by phosphoribosyl-AMP cyclohydrolase: hisI (NEF64_10465).
4. 5-(5-Phospho-D-ribosylaminoformimino)-1-(5-phosphoribosyl)-imidazole-4-carboxamide <=> N-(5'-Phospho-D-1'-ribulosylformimino)-5-amino-1-(5''-phospho-D-ribosyl)-4-imidazolecarboxamide (R04640, EC 5.3.1.16). Catalysed by phosphoribosylformimino-5-aminoimidazole carboxamide ribotide isomerase: hisA (NEF64_18105).
5. N-(5'-Phospho-D-1'-ribulosylformimino)-5-amino-1-(5''-phospho-D-ribosyl)-4-imidazolecarboxamide <=> D-erythro-1-(Imidazol-4-yl)glycerol 3-phosphate. N-(5'-Phospho-D-1'-ribulosylformimino)-5-amino-1-(5''-phospho-D-ribosyl)-4-imidazolecarboxamide + L-Glutamine <=> D-erythro-1-(Imidazol-4-yl)glycerol 3-phosphate + 1-(5'-Phosphoribosyl)-5-amino-4-imidazolecarboxamide + L-Glutamate (R04558, EC 4.3.2.10). Catalysed by imidazole glycerol-phosphate synthase subunit HisF: hisF (NEF64_18110); imidazole glycerol-phosphate synthase subunit HisH: hisH (NEF64_18100).
6. D-erythro-1-(Imidazol-4-yl)glycerol 3-phosphate <=> 3-(Imidazol-4-yl)-2-oxopropyl phosphate. D-erythro-1-(Imidazol-4-yl)glycerol 3-phosphate <=> 3-(Imidazol-4-yl)-2-oxopropyl phosphate + H2O (R03457, EC 4.2.1.19). Catalysed by imidazoleglycerol-phosphate dehydratase: hisB (NEF64_18095).
7. 3-(Imidazol-4-yl)-2-oxopropyl phosphate <=> L-Histidinol phosphate. L-Histidinol phosphate + 2-Oxoglutarate <=> 3-(Imidazol-4-yl)-2-oxopropyl phosphate + L-Glutamate (R03243, EC 2.6.1.9). Catalysed by histidinol-phosphate aminotransferase: hisC (NEF64_01495).
8. L-Histidinol phosphate <=> L-Histidinol. L-Histidinol phosphate + H2O <=> L-Histidinol + Orthophosphate (R03013, EC 3.1.3.15). Catalysed by histidinol-phosphatase: hisN (NEF64_00635), NEF64_01940.
9. L-Histidinol <=> L-Histidinal. L-Histidinol + NAD+ <=> L-Histidinal + NADH + H+ (R03012, EC 1.1.1.23). Catalysed by histidinol dehydrogenase: hisD (NEF64_17485).
10. L-Histidinal <=> L-Histidine. L-Histidinal + H2O + NAD+ <=> L-Histidine + NADH + H+ (R01163, EC 1.1.1.23). Catalysed by histidinol dehydrogenase: hisD.

[Reaction sequence 10]
1. ADP <=> dADP. dADP + Thioredoxin disulfide + H2O <=> Thioredoxin + ADP (R02017, EC 1.17.4.1). Catalysed by ribonucleoside-diphosphate reductase alpha chain: NEF64_16345; ribonucleoside-diphosphate reductase beta chain: NEF64_16415.
2. dADP <=> dATP. ATP + dADP <=> ADP + dATP (R01137, EC 2.7.4.6). Catalysed by nucleoside-diphosphate kinase: ndk (NEF64_10160).
3. New starting compound: GDP <=> dGDP. dGDP + Thioredoxin disulfide + H2O <=> GDP + Thioredoxin (R02019, EC 1.17.4.1). Catalysed by ribonucleoside-diphosphate reductase alpha chain: NEF64_16345; ribonucleoside-diphosphate reductase beta chain: NEF64_16415.
4. dGDP <=> dGTP. ATP + dGDP <=> ADP + dGTP (R01857, EC 2.7.4.6). Catalysed by nucleoside-diphosphate kinase: ndk.
5. New starting compound: CDP <=> dCDP. dCDP + Thioredoxin disulfide + H2O <=> Thioredoxin + CDP (R02024, EC 1.17.4.1). Catalysed by ribonucleoside-diphosphate reductase alpha chain: NEF64_16345; ribonucleoside-diphosphate reductase beta chain: NEF64_16415.
6. dCDP <=> dCTP. ATP + dCDP <=> ADP + dCTP (R02326, EC 2.7.4.6). Catalysed by nucleoside-diphosphate kinase: ndk.
7. New starting compound: UDP <=> dUDP. dUDP + Thioredoxin disulfide + H2O <=> Thioredoxin + UDP (R02018, EC 1.17.4.1). Catalysed by ribonucleoside-diphosphate reductase alpha chain: NEF64_16345; ribonucleoside-diphosphate reductase beta chain: NEF64_16415.
8. dUDP <=> dUTP. ATP + dUDP <=> ADP + dUTP (R02331, EC 2.7.4.6). Catalysed by nucleoside-diphosphate kinase: ndk.

[Reaction sequence 11]
1. Oxaloacetate <=> Phosphoenolpyruvate. ATP + Oxaloacetate <=> ADP + Phosphoenolpyruvate + CO2 (R00341, EC 4.1.1.49). Catalysed by phosphoenolpyruvate carboxykinase (ATP): NEF64_10100.
2. Phosphoenolpyruvate <=> 2-Phospho-D-glycerate. 2-Phospho-D-glycerate <=> Phosphoenolpyruvate + H2O (R00658, EC 4.2.1.11). Catalysed by enolase 1/2/3: eno (NEF64_13305).
3. 2-Phospho-D-glycerate <=> 3-Phospho-D-glycerate (R01518, EC 5.4.2.11). Catalysed by 2,3-bisphosphoglycerate-dependent phosphoglycerate mutase: gpmA (NEF64_17595).
4. 3-Phospho-D-glycerate <=> 3-Phospho-D-glyceroyl phosphate. ATP + 3-Phospho-D-glycerate <=> ADP + 3-Phospho-D-glyceroyl phosphate (R01512, EC 2.7.2.3). Catalysed by phosphoglycerate kinase: NEF64_06250.
5. 3-Phospho-D-glyceroyl phosphate <=> D-Glyceraldehyde 3-phosphate. D-Glyceraldehyde 3-phosphate + Orthophosphate + NAD+ <=> 3-Phospho-D-glyceroyl phosphate + NADH + H+ (R01061, EC 1.2.1.12). Catalysed by glyceraldehyde 3-phosphate dehydrogenase (phosphorylating): gap (NEF64_06240).
6. D-Glyceraldehyde 3-phosphate <=> Glycerone phosphate (R01015, EC 5.3.1.1). Catalysed by triosephosphate isomerase (TIM): tpiA (NEF64_12100).
7. Glycerone phosphate + D-Glyceraldehyde 3-phosphate <=> D-Fructose 1,6-bisphosphate. D-Fructose 1,6-bisphosphate <=> Glycerone phosphate + D-Glyceraldehyde 3-phosphate (R01068, EC 4.1.2.13). Catalysed by fructose-bisphosphate aldolase, class I: NEF64_06270.
8. D-Fructose 1,6-bisphosphate <=> D-Fructose 6-phosphate. D-Fructose 1,6-bisphosphate + H2O <=> D-Fructose 6-phosphate + Orthophosphate (R00762, EC 3.1.3.11). Catalysed by fructose-1,6-bisphosphatase I: NEF64_16655.

[Reaction sequence 12]
1. Phosphoenolpyruvate + D-Erythrose 4-phosphate <=> 2-Dehydro-3-deoxy-D-arabino-heptonate 7-phosphate. Phosphoenolpyruvate + D-Erythrose 4-phosphate + H2O <=> 2-Dehydro-3-deoxy-D-arabino-heptonate 7-phosphate + Orthophosphate (R01826, EC 2.5.1.54). Catalysed by 3-deoxy-7-phosphoheptulonate synthase: NEF64_07260.
2. 2-Dehydro-3-deoxy-D-arabino-heptonate 7-phosphate <=> 3-Dehydroquinate. 2-Dehydro-3-deoxy-D-arabino-heptonate 7-phosphate <=> 3-Dehydroquinate + Orthophosphate (R03083, EC 4.2.3.4). Catalysed by 3-dehydroquinate synthase: aroB (NEF64_06030).
3. 3-Dehydroquinate <=> 3-Dehydroshikimate. 3-Dehydroquinate <=> 3-Dehydroshikimate + H2O (R03084, EC 4.2.1.10). Catalysed by 3-dehydroquinate dehydratase II: aroQ (NEF64_05615).
4. 3-Dehydroshikimate <=> Shikimate. Shikimate + NADP+ <=> 3-Dehydroshikimate + NADPH + H+ (R02413, EC 1.1.1.25). Catalysed by shikimate dehydrogenase: NEF64_01355.
5. Shikimate <=> Shikimate 3-phosphate. ATP + Shikimate <=> ADP + Shikimate 3-phosphate (R02412, EC 2.7.1.71). Catalysed by shikimate kinase: NEF64_06035.
6. Shikimate 3-phosphate <=> 5-O-(1-Carboxyvinyl)-3-phosphoshikimate. Phosphoenolpyruvate + Shikimate 3-phosphate <=> Orthophosphate + 5-O-(1-Carboxyvinyl)-3-phosphoshikimate (R03460, EC 2.5.1.19). Catalysed by 3-phosphoshikimate 1-carboxyvinyltransferase: aroA (NEF64_04725).
7. 5-O-(1-Carboxyvinyl)-3-phosphoshikimate <=> Chorismate. 5-O-(1-Carboxyvinyl)-3-phosphoshikimate <=> Chorismate + Orthophosphate (R01714, EC 4.2.3.5). Catalysed by chorismate synthase: aroC (NEF64_03850).

[Reaction sequence 13]
1. D-Fructose 6-phosphate <=> D-Glucosamine 6-phosphate. L-Glutamine + D-Fructose 6-phosphate <=> L-Glutamate + D-Glucosamine 6-phosphate (R00768, EC 2.6.1.16). Catalysed by glutamine---fructose-6-phosphate transaminase (isomerizing): glmS (NEF64_04880), NEF64_11650.
2. D-Glucosamine 6-phosphate <=> alpha-D-Glucosamine 1-phosphate. alpha-D-Glucosamine 1-phosphate <=> D-Glucosamine 6-phosphate (R02060, EC 5.4.2.10). Catalysed by phosphoglucosamine mutase: glmM (NEF64_02545).
3. alpha-D-Glucosamine 1-phosphate <=> N-Acetyl-alpha-D-glucosamine 1-phosphate. Acetyl-CoA + alpha-D-Glucosamine 1-phosphate <=> CoA + N-Acetyl-alpha-D-glucosamine 1-phosphate (R05332, EC 2.3.1.157). Catalysed by bifunctional UDP-N-acetylglucosamine pyrophosphorylase / glucosamine-1-phosphate N-acetyltransferase: glmU (NEF64_04875).
4. N-Acetyl-alpha-D-glucosamine 1-phosphate <=> UDP-N-acetyl-alpha-D-glucosamine. UTP + N-Acetyl-alpha-D-glucosamine 1-phosphate <=> Diphosphate + UDP-N-acetyl-alpha-D-glucosamine (R00416, EC 2.7.7.23). Catalysed by bifunctional UDP-N-acetylglucosamine pyrophosphorylase / glucosamine-1-phosphate N-acetyltransferase: glmU.
5. UDP-N-acetyl-alpha-D-glucosamine <=> UDP-N-acetyl-3-(1-carboxyvinyl)-D-glucosamine. Phosphoenolpyruvate + UDP-N-acetyl-alpha-D-glucosamine <=> UDP-N-acetyl-3-(1-carboxyvinyl)-D-glucosamine + Orthophosphate (R00660, EC 2.5.1.7). Catalysed by UDP-N-acetylglucosamine 1-carboxyvinyltransferase: murA (NEF64_02850).
6. UDP-N-acetyl-3-(1-carboxyvinyl)-D-glucosamine <=> UDP-N-acetylmuramate. UDP-N-acetylmuramate + NAD+ <=> UDP-N-acetyl-3-(1-carboxyvinyl)-D-glucosamine + NADH + H+ (R03191, EC 1.3.1.98). Catalysed by UDP-N-acetylmuramate dehydrogenase: murB (NEF64_14600). Alternatively: UDP-N-acetylmuramate + NADP+ <=> UDP-N-acetyl-3-(1-carboxyvinyl)-D-glucosamine + NADPH + H+ (R03192, EC 1.3.1.98). Catalysed by UDP-N-acetylmuramate dehydrogenase: murB.

[Reaction sequence 14]
1. Chorismate <=> Anthranilate. Chorismate + Ammonia <=> Anthranilate + Pyruvate + H2O (R00985, EC 4.1.3.27). Catalysed by anthranilate synthase component I: NEF64_12110; anthranilate synthase component II: NEF64_12120. Alternatively: Chorismate + L-Glutamine <=> Anthranilate + Pyruvate + L-Glutamate (R00986, EC 4.1.3.27). Catalysed by anthranilate synthase component I: NEF64_12110; anthranilate synthase component II: NEF64_12120.
2. Anthranilate <=> N-(5-Phospho-D-ribosyl)anthranilate. N-(5-Phospho-D-ribosyl)anthranilate + Diphosphate <=> Anthranilate + 5-Phospho-alpha-D-ribose 1-diphosphate (R01073, EC 2.4.2.18). Catalysed by anthranilate phosphoribosyltransferase: trpD (NEF64_12125).
3. N-(5-Phospho-D-ribosyl)anthranilate <=> 1-(2-Carboxyphenylamino)-1-deoxy-D-ribulose 5-phosphate (R03509, EC 5.3.1.24). Catalysed by phosphoribosylanthranilate isomerase: NEF64_13195.
4. 1-(2-Carboxyphenylamino)-1-deoxy-D-ribulose 5-phosphate <=> Indoleglycerol phosphate. 1-(2-Carboxyphenylamino)-1-deoxy-D-ribulose 5-phosphate <=> Indoleglycerol phosphate + CO2 + H2O (R03508, EC 4.1.1.48). Catalysed by indole-3-glycerol phosphate synthase: trpC (NEF64_12130).
5. Indoleglycerol phosphate <=> L-Tryptophan. L-Serine + Indoleglycerol phosphate <=> L-Tryptophan + D-Glyceraldehyde 3-phosphate + H2O (R02722, EC 4.2.1.20). Catalysed by tryptophan synthase alpha chain: trpA (NEF64_13205); tryptophan synthase beta chain: trpB (NEF64_13200).

[Reaction sequence 15]
1. Acetyl-CoA + Oxaloacetate <=> Citrate. Reaction R00351 (NEF64_06420), as in step 1 of reaction sequence 3.
2. Citrate <=> cis-Aconitate. Reaction R01325 (acnA), as in step 2 of reaction sequence 3.
3. cis-Aconitate <=> Isocitrate. Reaction R01900 (acnA), as in step 2 of reaction sequence 3.
4. Isocitrate <=> Glyoxylate. Isocitrate <=> Succinate + Glyoxylate (R00479, EC 4.1.3.1). Catalysed by isocitrate/methylisocitrate lyase: NEF64_11590.
5. Acetyl-CoA + Glyoxylate <=> (S)-Malate. (S)-Malate + CoA <=> Acetyl-CoA + H2O + Glyoxylate (R00472, EC 2.3.3.9). Catalysed by malate synthase: NEF64_11450.
6. (S)-Malate <=> Oxaloacetate. Reaction R00342 (mdh, NEF64_18420), as in step 10 of reaction sequence 3.

[Reaction sequence 16]
1. L-Aspartate <=> 4-Phospho-L-aspartate. ATP + L-Aspartate <=> ADP + 4-Phospho-L-aspartate (R00480, EC 2.7.2.4). Catalysed by aspartate kinase: NEF64_03210.
2. 4-Phospho-L-aspartate <=> L-Aspartate 4-semialdehyde. L-Aspartate 4-semialdehyde + Orthophosphate + NADP+ <=> 4-Phospho-L-aspartate + NADPH + H+ (R02291, EC 1.2.1.11). Catalysed by aspartate-semialdehyde dehydrogenase: NEF64_12030.
3. L-Aspartate 4-semialdehyde <=> L-Homoserine. L-Homoserine + NAD+ <=> L-Aspartate 4-semialdehyde + NADH + H+ (R01773, EC 1.1.1.3). Catalysed by homoserine dehydrogenase: NEF64_16505. Alternatively: L-Homoserine + NADP+ <=> L-Aspartate 4-semialdehyde + NADPH + H+ (R01775, EC 1.1.1.3). Catalysed by homoserine dehydrogenase: NEF64_16505.
4. L-Homoserine <=> O-Phospho-L-homoserine. ATP + L-Homoserine <=> ADP + O-Phospho-L-homoserine (R01771, EC 2.7.1.39). Catalysed by homoserine kinase type II: thrB (NEF64_05135).
5. O-Phospho-L-homoserine <=> L-Threonine. O-Phospho-L-homoserine + H2O <=> L-Threonine + Orthophosphate (R01466, EC 4.2.3.1). Catalysed by threonine synthase: thrC (NEF64_03105), NEF64_14950.

[Reaction sequence 17 (genes listed for only part of it)]
1. Geranylgeranyl diphosphate <=> Prephytoene diphosphate. 2 Geranylgeranyl diphosphate <=> Diphosphate + Prephytoene diphosphate (R02065, EC 2.5.1.32). Catalysed by 15-cis-phytoene synthase: NEF64_01865.
2. Prephytoene diphosphate <=> 15-cis-Phytoene. Prephytoene diphosphate <=> Diphosphate + 15-cis-Phytoene (R04218, EC 2.5.1.32). Catalysed by 15-cis-phytoene synthase: NEF64_01865.
3. 15-cis-Phytoene <=> 15,9'-dicis-Phytofluene. Reaction R09653. No gene is listed for this step.
4. 15,9'-dicis-Phytofluene <=> 9,15,9'-tricis-zeta-Carotene. Reaction R09654. No gene is listed for this step.
5. 9,15,9'-tricis-zeta-Carotene <=> 9,9'-dicis-zeta-Carotene. Reaction R09655. No gene is listed for this step.
6. 9,9'-dicis-zeta-Carotene <=> 7,9,9'-tricis-Neurosporene. Reaction R09656. No gene is listed for this step.
7. 7,9,9'-tricis-Neurosporene <=> 7,9,7',9'-tetracis-Lycopene. Reaction R09658. No gene is listed for this step.
8. 7,9,7',9'-tetracis-Lycopene <=> Lycopene. Reaction R07512. No gene is listed for this step.
9. From the product of step 2: 15-cis-Phytoene <=> all-trans-Phytofluene. 15-cis-Phytoene + Acceptor <=> all-trans-Phytofluene + Reduced acceptor (R09692, EC 1.3.99.28, 1.3.99.29, 1.3.99.31). Catalysed by phytoene desaturase: NEF64_01875.
10. all-trans-Phytofluene <=> all-trans-zeta-Carotene. all-trans-Phytofluene + Acceptor <=> all-trans-zeta-Carotene + Reduced acceptor (R04787, EC 1.3.99.28, 1.3.99.29, 1.3.99.31). Catalysed by phytoene desaturase: NEF64_01875.
11. all-trans-zeta-Carotene <=> all-trans-Neurosporene. all-trans-zeta-Carotene + Reduced acceptor + Oxygen <=> all-trans-Neurosporene + 2 H2O + Acceptor (R04798, EC 1.3.99.26, 1.3.99.28, 1.3.99.31). Catalysed by phytoene desaturase: NEF64_01875.
12. all-trans-Neurosporene <=> Lycopene. all-trans-Neurosporene + Reduced acceptor + Oxygen <=> Lycopene + Acceptor + 2 H2O (R04800, EC 1.3.99.26, 1.3.99.31). Catalysed by phytoene desaturase: NEF64_01875.

[Reaction sequence 18]
1. D-Glucose 1-phosphate <=> ADP-glucose. ATP + D-Glucose 1-phosphate <=> Diphosphate + ADP-glucose (R00948, EC 2.7.7.27). Catalysed by glucose-1-phosphate adenylyltransferase: glgC (NEF64_04000).
2. ADP-glucose <=> Amylose. ADP-glucose + Amylose <=> ADP + Amylose (R02421, EC 2.4.1.21). Catalysed by starch synthase: glgA (NEF64_03995).
3. Amylose <=> Starch (R02110, EC 2.4.1.18). Catalysed by 1,4-alpha-glucan branching enzyme: glgB (NEF64_04005).
4. Starch <=> Maltodextrin. Starch + n H2O <=> (n+1) Maltodextrin (R11261, EC 3.2.1.68). Catalysed by isoamylase: glgX (NEF64_10810).
5. Maltodextrin <=> 1-alpha-D-[(1->4)-alpha-D-Glucosyl](n-1)-alpha-D-glucopyranoside (R01824, EC 5.4.99.15). Catalysed by (1->4)-alpha-D-glucan 1-alpha-D-glucosylmutase: treY (NEF64_10795).
6. 1-alpha-D-[(1->4)-alpha-D-Glucosyl](n-1)-alpha-D-glucopyranoside <=> alpha,alpha-Trehalose. 1-alpha-D-[(1->4)-alpha-D-Glucosyl](n-1)-alpha-D-glucopyranoside + H2O <=> alpha,alpha-Trehalose + Maltodextrin (R11256, EC 3.2.1.141). Catalysed by maltooligosyltrehalose trehalohydrolase: treZ (NEF64_10805).

[Reaction sequence 19]
1. UDP <=> dUDP. Reaction R02018 (NEF64_16345, NEF64_16415), as in step 7 of reaction sequence 10.
2. dUDP <=> dUTP. Reaction R02331 (ndk), as in step 8 of reaction sequence 10.
3. dUTP <=> dUMP. dUTP + H2O <=> dUMP + Diphosphate (R02100, EC 3.6.1.23). Catalysed by dUTP diphosphatase: dut (NEF64_07330).
4. dUMP <=> dTMP. dUMP + 5,10-Methylenetetrahydrofolate <=> Dihydrofolate + dTMP (R02101, EC 2.1.1.45). Catalysed by thymidylate synthase: NEF64_15320.
5. dTMP <=> dTDP. ATP + dTMP <=> ADP + dTDP (R02094, EC 2.7.4.9). Catalysed by dTMP kinase: tmk (NEF64_19185).
6. dTDP <=> dTTP. ATP + dTDP <=> ADP + dTTP (R02093, EC 2.7.4.6). Catalysed by nucleoside-diphosphate kinase: ndk.

[Reaction sequence 20 (genes listed for only part of it)]
1. AMP <=> IMP. Reaction R00181. No gene is listed for this step.
2. IMP <=> Inosine. IMP + H2O <=> Inosine + Orthophosphate (R01126, EC 3.1.3.5). Catalysed by 5'/3'-nucleotidase: surE (NEF64_07975).
3. From the substrate of step 1: AMP <=> Adenosine. AMP + H2O <=> Adenosine + Orthophosphate (R00183, EC 3.1.3.5). Catalysed by 5'/3'-nucleotidase: surE.
4. Adenosine <=> Inosine. Adenosine + H2O <=> Inosine + Ammonia (R01560, EC 3.5.4.4). Catalysed by purine-nucleoside/S-methyl-5'-thioadenosine phosphorylase / adenosine deaminase: pgeF (NEF64_02865).
5. Inosine <=> Hypoxanthine. Inosine + Orthophosphate <=> Hypoxanthine + alpha-D-Ribose 1-phosphate (R01863, EC 2.4.2.1). Catalysed by purine-nucleoside/S-methyl-5'-thioadenosine phosphorylase / adenosine deaminase: pgeF.
6. Hypoxanthine <=> Xanthine. Hypoxanthine + NAD+ + H2O <=> Xanthine + NADH + H+ (R01768, EC 1.17.1.4). Catalysed by xanthine dehydrogenase YagR molybdenum-binding subunit: NEF64_08040, NEF64_08165, NEF64_08485, NEF64_08495, NEF64_09570, NEF64_15760, NEF64_15765; xanthine dehydrogenase YagS FAD-binding subunit: NEF64_08045, NEF64_08160, NEF64_08500, NEF64_09575, NEF64_15755; xanthine dehydrogenase YagT iron-sulfur-binding subunit: paoA (NEF64_08050), paoA (NEF64_08155), paoA (NEF64_08505), NEF64_09580, NEF64_15750.
7. Xanthine <=> Urate. Xanthine + NAD+ + H2O <=> Urate + NADH + H+ (R02103, EC 1.17.1.4). Catalysed by xanthine dehydrogenase YagR molybdenum-binding subunit: NEF64_08040, NEF64_08165, NEF64_08485, NEF64_08495, NEF64_09570, NEF64_15760, NEF64_15765; xanthine dehydrogenase YagS FAD-binding subunit: NEF64_08045, NEF64_08160, NEF64_08500, NEF64_09575, NEF64_15755; xanthine dehydrogenase YagT iron-sulfur-binding subunit: paoA, NEF64_09580, NEF64_15750.

[Reaction sequence 21]
1. L-Glutamate <=> N-Acetyl-L-glutamate. Acetyl-CoA + L-Glutamate <=> CoA + N-Acetyl-L-glutamate (R00259, EC 2.3.1.1). Catalysed by glutamate N-acetyltransferase / amino-acid N-acetyltransferase: argJ (NEF64_10405).
2. N-Acetyl-L-glutamate <=> N-Acetyl-L-glutamate 5-phosphate. ATP + N-Acetyl-L-glutamate <=> ADP + N-Acetyl-L-glutamate 5-phosphate (R02649, EC 2.7.2.8). Catalysed by acetylglutamate kinase: argB (NEF64_02745).
3. N-Acetyl-L-glutamate 5-phosphate <=> N-Acetyl-L-glutamate 5-semialdehyde. N-Acetyl-L-glutamate 5-semialdehyde + Orthophosphate + NADP+ <=> N-Acetyl-L-glutamate 5-phosphate + NADPH + H+ (R03443, EC 1.2.1.38). Catalysed by N-acetyl-gamma-glutamyl-phosphate reductase: argC (NEF64_12660).
4. N-Acetyl-L-glutamate 5-semialdehyde <=> N-Acetylornithine. N-Acetylornithine + 2-Oxoglutarate <=> N-Acetyl-L-glutamate 5-semialdehyde + L-Glutamate (R02283, EC 2.6.1.11). Catalysed by acetylornithine/N-succinyldiaminopimelate aminotransferase: NEF64_04940.
5. N-Acetylornithine <=> L-Ornithine. N-Acetylornithine + L-Glutamate <=> L-Ornithine + N-Acetyl-L-glutamate (R02282, EC 2.3.1.35). Catalysed by glutamate N-acetyltransferase / amino-acid N-acetyltransferase: argJ.

[Reaction sequence 22]
1. IMP <=> Xanthosine 5'-phosphate. IMP + NAD+ + H2O <=> Xanthosine 5'-phosphate + NADH + H+ (R01130, EC 1.1.1.205). Catalysed by IMP dehydrogenase: guaB (NEF64_10115).
2. Xanthosine 5'-phosphate <=> GMP. ATP + Xanthosine 5'-phosphate + Ammonia <=> AMP + Diphosphate + GMP (R01230, EC 6.3.5.2). Catalysed by GMP synthase (glutamine-hydrolysing): guaA (NEF64_06755). Alternatively: ATP + Xanthosine 5'-phosphate + L-Glutamine + H2O <=> AMP + Diphosphate + GMP + L-Glutamate (R01231, EC 6.3.5.2). Catalysed by GMP synthase (glutamine-hydrolysing): guaA.
3. GMP <=> GDP. ATP + GMP <=> ADP + GDP (R00332, EC 2.7.4.8). Catalysed by guanylate kinase: gmk (NEF64_18070).
4. GDP <=> GTP. ATP + GDP <=> ADP + GTP (R00330, EC 2.7.4.6). Catalysed by nucleoside-diphosphate kinase: ndk.

[Reaction sequence 23]
1. UMP <=> UDP. ATP + UMP <=> ADP + UDP (R00158, EC 2.7.4.22). Catalysed by uridylate kinase: pyrH (NEF64_12560).
2. UDP <=> UTP. ATP + UDP <=> ADP + UTP (R00156, EC 2.7.4.6). Catalysed by nucleoside-diphosphate kinase: ndk.
3. UTP <=> CTP. ATP + UTP + Ammonia <=> ADP + Orthophosphate + CTP (R00571, EC 6.3.4.2). Catalysed by CTP synthase: NEF64_12640. Alternatively: ATP + UTP + L-Glutamine + H2O <=> ADP + Orthophosphate + CTP + L-Glutamate (R00573, EC 6.3.4.2). Catalysed by CTP synthase: NEF64_12640.
4. CTP <=> CDP. ATP + CDP <=> ADP + CTP (R00570, EC 2.7.4.6). Catalysed by nucleoside-diphosphate kinase: ndk.

[Reaction sequence 24]
1. D-Glucuronate <=> D-Fructuronate (R01482, EC 5.3.1.12). Catalysed by glucuronate isomerase: uxaC (NEF64_08655), uxaC (NEF64_12970).
2. D-Fructuronate <=> D-Mannonate. D-Mannonate + NAD+ <=> D-Fructuronate + NADH + H+ (R02454, EC 1.1.1.57). Catalysed by fructuronate reductase: NEF64_08640, NEF64_12965.
3. D-Mannonate <=> 2-Dehydro-3-deoxy-D-gluconate. D-Mannonate <=> 2-Dehydro-3-deoxy-D-gluconate + H2O (R05606, EC 4.2.1.8). Catalysed by mannonate dehydratase: uxuA (NEF64_12975); mannonate dehydratase: NEF64_10910.
4. 2-Dehydro-3-deoxy-D-gluconate <=> 2-Dehydro-3-deoxy-6-phospho-D-gluconate. ATP + 2-Dehydro-3-deoxy-D-gluconate <=> ADP + 2-Dehydro-3-deoxy-6-phospho-D-gluconate (R01541, EC 2.7.1.45). Catalysed by 2-dehydro-3-deoxygluconokinase: NEF64_08670, NEF64_12960.
5. 2-Dehydro-3-deoxy-6-phospho-D-gluconate <=> Pyruvate + D-Glyceraldehyde 3-phosphate. 2-Dehydro-3-deoxy-6-phospho-D-gluconate <=> D-Glyceraldehyde 3-phosphate + Pyruvate (R05605, EC 4.1.2.14). Catalysed by 2-dehydro-3-deoxyphosphogluconate aldolase / (4S)-4-hydroxy-2-oxoglutarate aldolase: eda (NEF64_12685).

[Reaction sequence 25]
1. L-Aspartate <=> Iminoaspartate. L-Aspartate + Oxygen <=> Iminoaspartate + Hydrogen peroxide (R00481, EC 1.4.3.16). Catalysed by L-aspartate oxidase: nadB (NEF64_01100).
2. Iminoaspartate <=> Quinolinate. Quinolinate + 2 H2O + Orthophosphate <=> Iminoaspartate + Glycerone phosphate (R04292, EC 2.5.1.72). Catalysed by quinolinate synthase: nadA (NEF64_04670).
3. Quinolinate <=> Nicotinate D-ribonucleotide. Nicotinate D-ribonucleotide + Diphosphate + CO2 <=> Quinolinate + 5-Phospho-alpha-D-ribose 1-diphosphate (R03348, EC 2.4.2.19). Catalysed by nicotinate-nucleotide pyrophosphorylase (carboxylating): nadC (NEF64_04675).
4. Nicotinate D-ribonucleotide <=> Deamino-NAD+. ATP + Nicotinate D-ribonucleotide <=> Diphosphate + Deamino-NAD+ (R03005, EC 2.7.7.18). Catalysed by nicotinate-nucleotide adenylyltransferase: NEF64_17705.
5. Deamino-NAD+ <=> NAD+. ATP + Deamino-NAD+ + L-Glutamine + H2O <=> AMP + Diphosphate + NAD+ + L-Glutamate (R00257, EC 6.3.5.1). Catalysed by NAD+ synthase (glutamine-hydrolysing): NEF64_05735.

[Reaction sequence 26]
1. Pantothenate <=> D-4'-Phosphopantothenate. ATP + Pantothenate <=> ADP + D-4'-Phosphopantothenate (R03018, EC 2.7.1.33). Catalysed by type III pantothenate kinase: NEF64_06375.
2. D-4'-Phosphopantothenate <=> (R)-4'-Phosphopantothenoyl-L-cysteine. CTP + D-4'-Phosphopantothenate + L-Cysteine <=> CMP + Diphosphate + (R)-4'-Phosphopantothenoyl-L-cysteine (R04231, EC 6.3.2.5). Catalysed by phosphopantothenoylcysteine decarboxylase / phosphopantothenate---cysteine ligase: coaBC (NEF64_07335).
3. (R)-4'-Phosphopantothenoyl-L-cysteine <=> Pantetheine 4'-phosphate. (R)-4'-Phosphopantothenoyl-L-cysteine <=> Pantetheine 4'-phosphate + CO2 (R03269, EC 4.1.1.36). Catalysed by phosphopantothenoylcysteine decarboxylase / phosphopantothenate---cysteine ligase: coaBC.
4. Pantetheine 4'-phosphate <=> Dephospho-CoA. ATP + Pantetheine 4'-phosphate <=> Diphosphate + Dephospho-CoA (R03035, EC 2.7.7.3). Catalysed by pantetheine-phosphate adenylyltransferase: coaD (NEF64_15530).
5. Dephospho-CoA <=> CoA. ATP + Dephospho-CoA <=> ADP + CoA (R00130, EC 2.7.1.24). Catalysed by dephospho-CoA kinase: coaE (NEF64_01360).

[Reaction sequence 27]
1. Pimeloyl-[acyl-carrier protein] <=> 8-Amino-7-oxononanoate. Pimeloyl-[acyl-carrier protein] + L-Alanine <=> 8-Amino-7-oxononanoate + Acyl-carrier protein + CO2 (R10124, EC 2.3.1.47). Catalysed by 8-amino-7-oxononanoate synthase: NEF64_07065, NEF64_16660.
2. New starting compound: Pimeloyl-CoA <=> 8-Amino-7-oxononanoate. Pimeloyl-CoA + L-Alanine <=> 8-Amino-7-oxononanoate + CoA + CO2 (R03210, EC 2.3.1.47). Catalysed by 8-amino-7-oxononanoate synthase: NEF64_07065, NEF64_16660.
3. 8-Amino-7-oxononanoate <=> 7,8-Diaminononanoate. S-Adenosyl-L-methionine + 8-Amino-7-oxononanoate <=> S-Adenosyl-4-methylthio-2-oxobutanoate + 7,8-Diaminononanoate (R03231, EC 2.6.1.62). Catalysed by adenosylmethionine---8-amino-7-oxononanoate aminotransferase: NEF64_16670.
4. 7,8-Diaminononanoate <=> Dethiobiotin. ATP + 7,8-Diaminononanoate + CO2 <=> ADP + Orthophosphate + Dethiobiotin (R03182, EC 6.3.3.3). Catalysed by dethiobiotin synthetase: bioD (NEF64_16665).
5. Dethiobiotin <=> Biotin. Dethiobiotin + Sulfur donor + 2 S-Adenosyl-L-methionine + 2 e- + 2 H+ <=> Biotin + 2 L-Methionine + 2 5'-Deoxyadenosine (R01078, EC 2.8.1.6). Catalysed by biotin synthase: bioB (NEF64_03040).

[Reaction sequence 28]
1. GTP <=> (8S)-3',8-Cyclo-7,8-dihydroguanosine 5'-triphosphate. GTP + S-Adenosyl-L-methionine + Reduced acceptor <=> (8S)-3',8-Cyclo-7,8-dihydroguanosine 5'-triphosphate + 5'-Deoxyadenosine + L-Methionine + Acceptor (R09394, EC 4.1.99.22). Catalysed by GTP 3',8-cyclase: moaA (NEF64_07930).
2. (8S)-3',8-Cyclo-7,8-dihydroguanosine 5'-triphosphate <=> Precursor Z. (8S)-3',8-Cyclo-7,8-dihydroguanosine 5'-triphosphate + H2O <=> Precursor Z + Diphosphate (R11372, EC 4.6.1.17). Catalysed by cyclic pyranopterin monophosphate synthase: moaC (NEF64_12135).
3. Precursor Z <=> Molybdopterin. Precursor Z + 2 Thiocarboxy-[sulfur-carrier protein] <=> Molybdopterin + 2 Sulfur-carrier protein (R09395, EC 2.8.1.12). Catalysed by molybdopterin synthase catalytic subunit: NEF64_04770.
4. Molybdopterin <=> Adenylated molybdopterin. ATP + Molybdopterin <=> Diphosphate + Adenylated molybdopterin (R09726, EC 2.7.7.75). Catalysed by molybdopterin adenylyltransferase: moaB (NEF64_05665).
5. Adenylated molybdopterin <=> Molybdoenzyme molybdenum cofactor. Adenylated molybdopterin + Molybdate <=> Molybdoenzyme molybdenum cofactor + AMP + H2O (R09735, EC 2.10.1.1). Catalysed by molybdopterin molybdotransferase: NEF64_06440.

[Reaction sequence 29]
1. IMP <=> N6-(1,2-Dicarboxyethyl)-AMP. GTP + IMP + L-Aspartate <=> GDP + Orthophosphate + N6-(1,2-Dicarboxyethyl)-AMP (R01135, EC 6.3.4.4). Catalysed by adenylosuccinate synthase: NEF64_03840.
2. N6-(1,2-Dicarboxyethyl)-AMP <=> AMP. N6-(1,2-Dicarboxyethyl)-AMP <=> Fumarate + AMP (R01083, EC 4.3.2.2). Catalysed by adenylosuccinate lyase: purB.
3. AMP <=> ADP. ATP + AMP <=> 2 ADP (R00127, EC 2.7.4.3). Catalysed by adenylate kinase: NEF64_06715.
4. ADP <=> ATP. ATP + NDP <=> ADP + Nucleoside triphosphate (R00331, EC 2.7.4.6). Catalysed by nucleoside-diphosphate kinase: ndk.

[Reaction sequence 30]
1. Tetrahydrofolate <=> 5,10-Methylenetetrahydrofolate. 5,10-Methylenetetrahydrofolate + Glycine + H2O <=> Tetrahydrofolate + L-Serine (R00945, EC 2.1.2.1). Catalysed by glycine hydroxymethyltransferase: NEF64_02415.
2. 5,10-Methylenetetrahydrofolate <=> 5,10-Methenyltetrahydrofolate. 5,10-Methylenetetrahydrofolate + NADP+ <=> 5,10-Methenyltetrahydrofolate + NADPH (R01220, EC 1.5.1.5). Catalysed by methylenetetrahydrofolate dehydrogenase (NADP+) / methenyltetrahydrofolate cyclohydrolase: folD (NEF64_02760).
3. 5,10-Methenyltetrahydrofolate <=> 10-Formyltetrahydrofolate. 5,10-Methenyltetrahydrofolate + H2O <=> 10-Formyltetrahydrofolate + H+ (R01655, EC 3.5.4.9). Catalysed by methylenetetrahydrofolate dehydrogenase (NADP+) / methenyltetrahydrofolate cyclohydrolase: folD.
4. 10-Formyltetrahydrofolate <=> Tetrahydrofolate. Tetrahydrofolate + Formate + ATP <=> ADP + Orthophosphate + 10-Formyltetrahydrofolate (R00943, EC 6.3.4.3). Catalysed by formate--tetrahydrofolate ligase: NEF64_04910.

[Reaction sequence 31]
1. Sulfate <=> Adenylyl sulfate. ATP + Sulfate <=> Diphosphate + Adenylyl sulfate (R00529, EC 2.7.7.4). Catalysed by bifunctional enzyme CysN/CysC: cysN (NEF64_10700); sulfate adenylyltransferase subunit 2: cysD (NEF64_10695).
2. Adenylyl sulfate <=> 3'-Phosphoadenylyl sulfate. ATP + Adenylyl sulfate <=> ADP + 3'-Phosphoadenylyl sulfate (R00509, EC 2.7.1.25). Catalysed by bifunctional enzyme CysN/CysC: cysN.
3. 3'-Phosphoadenylyl sulfate <=> Sulfite. Thioredoxin + 3'-Phosphoadenylyl sulfate <=> Thioredoxin disulfide + Sulfite + Adenosine 3',5'-bisphosphate (R02021, EC 1.8.4.8). Catalysed by phosphoadenosine phosphosulfate reductase: NEF64_06910.

The pathway described above: Metabolic pathways - Sphingomonas aerolata
KEGG pathway saer01100
